Cardiolipin Biosynthesis CL(18:1(9Z)/22:6(4Z,7Z,10Z,13Z,16Z,19Z)/22:5(4Z,7Z,10Z,13Z,16Z)/22:5(4Z,7Z,10Z,13Z,16Z)) (SMP0029248, PW030125)

Organism: Homo sapiens
Category: Metabolite Pathway / Metabolic

Description:
Cardiolipin (CL) is an important component of the inner mitochondrial membrane where it constitutes about 20% of the total lipid composition. It is essential for the optimal function of numerous enzymes that are involved in mitochondrial energy metabolism. (Wikipedia) Cardiolipin biosynthesis occurs mainly in the mitochondria, but there also exists an alternative synthesis route for CDP-diacylglycerol that takes place in the endoplasmic reticulum. This second route may supplement this pathway. All membrane-localized enzymes are coloured dark green in the image. First, dihydroxyacetone phosphate (or glycerone phosphate) from glycolysis is used by the cytosolic enzyme glycerol-3-phosphate dehydrogenase [NAD(+)] to synthesize sn-glycerol 3-phosphate. Second, the mitochondrial outer membrane enzyme glycerol-3-phosphate acyltransferase esterifies an acyl-group to the sn-1 position of sn-glycerol 3-phosphate to form 1-acyl-sn-glycerol 3-phosphate (lysophosphatidic acid or LPA). Third, the enzyme 1-acyl-sn-glycerol-3-phosphate acyltransferase converts LPA into phosphatidic acid (PA or 1,2-diacyl-sn-glycerol 3-phosphate) by esterifying an acyl-group to the sn-2 position of the glycerol backbone. PA is then transferred to the inner mitochondrial membrane to continue cardiolipin synthesis. Fourth, magnesium-dependent phosphatidate cytidylyltransferase catalyzes the conversion of PA into CDP-diacylglycerol. Fifth, CDP-diacylglycerol--glycerol-3-phosphate 3-phosphatidyltransferase synthesizes phosphatidylglycerophosphate (PGP). Sixth, phosphatidylglycerophosphatase and protein-tyrosine phosphatase dephosphorylates PGP to form phosphatidylglycerol (PG). Last, cardiolipin synthase catalyzes the synthesis of cardiolipin by transferring a phosphatidyl group from a second CDP-diacylglycerol to PG. It requires a divalent metal cation cofactor.

Proteins:
Phosphatidate cytidylyltransferase 2 (CDS2, O95674); Cardiolipin synthase (CRLS1, Q9UJA2); CDP-diacylglycerol--glycerol-3-phosphate 3-phosphatidyltransferase, mitochondrial (PGS1, Q32NB8); Glycerol-3-phosphate acyltransferase 1, mitochondrial (GPAM, Q9HCL2); Glycerol-3-phosphate dehydrogenase [NAD(+)], cytoplasmic (GPD1, P21695); Phosphatidylglycerophosphatase and protein-tyrosine phosphatase 1 (PTPMT1, Q8WUK0); 1-acyl-sn-glycerol-3-phosphate acyltransferase epsilon (AGPAT5, Q9NUQ2)

Metabolites:
CDP-DG(18:1(9Z)/22:6(4Z,7Z,10Z,13Z,16Z,19Z)); CDP-DG(22:5(4Z,7Z,10Z,13Z,16Z)/22:5(4Z,7Z,10Z,13Z,16Z)); CL(18:1(9Z)/22:6(4Z,7Z,10Z,13Z,16Z,19Z)/22:5(4Z,7Z,10Z,13Z,16Z)/22:5(4Z,7Z,10Z,13Z,16Z)); Coenzyme A; Cytidine monophosphate; Cytidine triphosphate; Dihydroxyacetone phosphate; Docosahexaenoyl-CoA; Glycerol 3-phosphate; Hydrogen Ion; LPA(18:1(9Z)/0:0); NAD; NADH; Oleoyl-CoA; PA(18:1(9Z)/22:6(4Z,7Z,10Z,13Z,16Z,19Z)); PG(18:1(9Z)/22:6(4Z,7Z,10Z,13Z,16Z,19Z)); PGP(18:1(9Z)/22:6(4Z,7Z,10Z,13Z,16Z,19Z)); Phosphate; Pyrophosphate; Water

Steps:
1. NADH + Dihydroxyacetone phosphate + Hydrogen Ion => NAD + Glycerol 3-phosphate; catalysed by Glycerol-3-phosphate dehydrogenase [NAD(+)], cytoplasmic (GPD1)
2. Oleoyl-CoA + Glycerol 3-phosphate => Coenzyme A + LPA(18:1(9Z)/0:0); catalysed by Glycerol-3-phosphate acyltransferase 1, mitochondrial (GPAM)
3. Docosahexaenoyl-CoA + LPA(18:1(9Z)/0:0) => Coenzyme A + PA(18:1(9Z)/22:6(4Z,7Z,10Z,13Z,16Z,19Z)); catalysed by 1-acyl-sn-glycerol-3-phosphate acyltransferase epsilon (AGPAT5)
4. Cytidine triphosphate + PA(18:1(9Z)/22:6(4Z,7Z,10Z,13Z,16Z,19Z)) => CDP-DG(18:1(9Z)/22:6(4Z,7Z,10Z,13Z,16Z,19Z)) + Pyrophosphate; catalysed by Phosphatidate cytidylyltransferase 2 (CDS2); EC 2.7.7.41
5. CDP-DG(18:1(9Z)/22:6(4Z,7Z,10Z,13Z,16Z,19Z)) + Glycerol 3-phosphate => Cytidine monophosphate + PGP(18:1(9Z)/22:6(4Z,7Z,10Z,13Z,16Z,19Z)); catalysed by CDP-diacylglycerol--glycerol-3-phosphate 3-phosphatidyltransferase, mitochondrial (PGS1); EC 2.7.8.5
6. Water + PGP(18:1(9Z)/22:6(4Z,7Z,10Z,13Z,16Z,19Z)) => PG(18:1(9Z)/22:6(4Z,7Z,10Z,13Z,16Z,19Z)) + Phosphate; catalysed by Phosphatidylglycerophosphatase and protein-tyrosine phosphatase 1 (PTPMT1)
7. PG(18:1(9Z)/22:6(4Z,7Z,10Z,13Z,16Z,19Z)) + CDP-DG(22:5(4Z,7Z,10Z,13Z,16Z)/22:5(4Z,7Z,10Z,13Z,16Z)) => Cytidine monophosphate + CL(18:1(9Z)/22:6(4Z,7Z,10Z,13Z,16Z,19Z)/22:5(4Z,7Z,10Z,13Z,16Z)/22:5(4Z,7Z,10Z,13Z,16Z)); catalysed by Cardiolipin synthase (CRLS1)

Linked pathways:
Glycolysis via Dihydroxyacetone phosphate

References:
PMID 16678169, PMID 21173190, PMID 22409430, PMID 18238778, PMID 16460752, PMID 24549054, PMID 7772607, PMID 14702039, PMID 17974005